Butanoate metabolism in Bacillus subtilis subsp. subtilis str. BAB-1
Subsystem of Path2Models BMID000000142613, a genome-scale metabolic model of Bacillus subtilis subsp. subtilis str. BAB-1. It holds 18 reactions and 29 genes.
The model assigns no subsystems; reactions are grouped by the KEGG pathway of their KEGG reaction, so a group may be only a fragment of its pathway. Arrows are two-way because the pipeline did not curate directions.

- H2O + crotonoyl-CoA(4-) <-> (S)-3-hydroxybutanoyl-CoA(4-) in the intracellular. (S)-3-Hydroxybutanoyl-CoA hydro-lyase (EC 4.2.1.-, 4.2.1.116, 4.2.1.17, 4.2.1.55), encoded by I653_13620. KEGG R03026.
- H(+) + NADH(2-) + acetoacetyl-CoA(4-) <-> (S)-3-hydroxybutanoyl-CoA(4-) + NAD(+) in the intracellular. (S)-3-Hydroxybutanoyl-CoA:NAD+ oxidoreductase (EC 1.1.1.157, 1.1.1.211, 1.1.1.35), encoded by I653_15860 or I653_11590. KEGG R01975.
- H(+) + acetoacetyl-CoA(4-) + NADPH <-> (S)-3-hydroxybutanoyl-CoA(4-) + NADP(+) in the intracellular. (S)-3-Hydroxybutanoyl-CoA:NADP+ oxidoreductase (EC 1.1.1.157, 1.1.1.35), encoded by I653_11590 or I653_15860. KEGG R01976.
- 2 H(+) + succinate(2-) + NADPH <-> 4-oxobutanoate + H2O + NADP(+) in the intracellular. Succinate-semialdehyde:NADP+ oxidoreductase (EC 1.2.1.16, 1.2.1.79), encoded by I653_01985. KEGG R00714.
- 2 H(+) + NADH(2-) + succinate(2-) <-> 4-oxobutanoate + H2O + NAD(+) in the intracellular. Succinate-semialdehyde:NAD+ oxidoreductase (EC 1.2.1.16, 1.2.1.24), encoded by I653_01985. KEGG R00713.
- (R)-3-hydroxybutanoate + NAD(+) <-> H(+) + NADH(2-) + acetoacetate in the intracellular. (R)-3-Hydroxybutanoate:NAD+ oxidoreductase (EC 1.1.1.30), encoded by I653_19135. KEGG R01361.
- acetoacetate + acetyl-CoA(4-) <-> (3S)-3-hydroxy-3-methylglutaryl-CoA(5-) in the intracellular. (S)-3-hydroxy-3-methylglutaryl-CoA acetoacetate-lyase (acetyl-CoA-forming) (EC 4.1.3.4), encoded by I653_09470. KEGG R01360.
- acetoacetate + succinyl-CoA(5-) <-> acetoacetyl-CoA(4-) + succinate(2-) in the intracellular. succinyl-CoA:acetoacetate CoA-transferase (EC 2.8.3.5), encoded by I653_19140 or I653_19145. KEGG R00410.
- CoA + acetoacetyl-CoA(4-) <-> 2 acetyl-CoA(4-) in the intracellular. Acetyl-CoA:acetyl-CoA C-acetyltransferase (EC 2.3.1.16, 2.3.1.9), encoded by I653_05235 or I653_11595. KEGG R00238.
- acetyl-CoA(4-) + butyrate <-> butanoyl-CoA + acetate in the intracellular. Butanoyl-CoA:acetate CoA-transferase (EC 2.8.3.8), encoded by I653_10235. KEGG R01179.
- diphosphate(3-) + AMP + butanoyl-CoA <-> CoA + ATP + butyrate in the intracellular. Butanoate:CoA ligase (AMP-forming) (EC 6.2.1.2, 6.2.1.30), encoded by I653_10235. KEGG R01176.
- ATP + butyrate <-> butanoyl phosphate(2-) + ADP in the intracellular. ATP:butanoate 1-phosphotransferase (EC 2.7.2.7), encoded by I653_11545. KEGG R01688.
- CoA + pyruvate <-> acetyl-CoA(4-) + formate in the intracellular. Acetyl-CoA:formate C-acetyltransferase (EC 1.97.1.4, 2.3.1.54), encoded by I653_04045 or I653_04050 or I653_04055 or I653_04060 or I653_07490 or I653_07495 or I653_07500 or I653_07505 or I653_11540. KEGG R00212.
- H(+) + CO(2) + reduced ferredoxin + acetyl-CoA(4-) <-> CoA + oxidized ferredoxin + pyruvate in the intracellular. pyruvate:ferredoxin 2-oxidoreductase (CoA-acetylating) (EC 1.2.7.-, 1.2.7.1), encoded by I653_04045 or I653_04050 or I653_04055 or I653_04060 or I653_07490 or I653_07495 or I653_07500 or I653_07505 or I653_11540. KEGG R01196.
- H(+) + 2 pyruvate <-> CO(2) + 2-acetyllactate in the intracellular. pyruvate:pyruvate acetaldehydetransferase (decarboxylating) (EC 2.2.1.6, 4.1.3.18), encoded by I653_13500 or I653_13505 or I653_17580. KEGG R00006, R00226.
- H(+) + 2-acetyllactate <-> CO(2) + (R)-acetoin in the intracellular. 2-Acetolactate carboxy-lyase (EC 4.1.1.5), encoded by I653_17575. KEGG R02947, R02948.
- (R)-malate(2-) + NAD(+) <-> NADH(2-) + CO(2) + pyruvate in the intracellular. (R)-Malate:NAD+ oxidoreductase (decarboxylating) (EC 1.1.1.83), encoded by I653_02040. KEGG R00215.
- succinate(2-) + Ubiquinone <-> Ubiquinol + fumarate(2-) in the intracellular. Succinate:ubiquinone oxidoreductase (EC 1.3.5.1), encoded by I653_13565 or I653_13570 or I653_13575. KEGG R02164.